One subsystem of Path2Models BMID000000141188, a genome-scale metabolic model of Campylobacter lari (strain RM2100 / D67 / ATCC BAA-1060): 4 reactions and 7 genes.
The model assigns no subsystems; reactions are grouped by the KEGG pathway of their KEGG reaction, so a group may be only a fragment of its pathway. Arrows are two-way because the pipeline did not curate directions.

- a 1,2-diacylglycerol-3-phosphate + CoA ⇌ 1-acyl-sn-glycerol 3-phosphate + acyl-CoA in the intracellular. acyl-CoA:1-acyl-sn-glycerol-3-phosphate 2-O-acyltransferase (EC 2.3.1.51), encoded by Cla_0705 or MetaCyc_GH7X_704_MONOMER.
- CoA + 1-acyl-sn-glycerol 3-phosphate ⇌ acyl-CoA + sn-glycerol 3-phosphate(2-) in the intracellular. acyl-CoA:sn-glycerol-3-phosphate 1-O-acyltransferase (EC 2.3.1.15), encoded by Cla_0177 or Cla_1337 or MetaCyc_GH7X_1335_MONOMER.
- H(+) + a 1,2-diacylglycerol-3-phosphate + ADP ⇌ ATP + 1,2-diacyl-sn-glycerol in the intracellular. ATP:1,2-diacylglycerol 3-phosphotransferase (EC 2.7.1.107), encoded by Cla_0043 or MetaCyc_GH7X_43_MONOMER.
- 1,2-diacyl-sn-glycerol + phosphate ⇌ a 1,2-diacylglycerol-3-phosphate + H2O in the intracellular. 1,2-diacyl-sn-glycerol 3-phosphate phosphohydrolase (EC 3.1.3.4, 3.1.3.81), encoded by Cla_0043.

Genes: Cla_0705, MetaCyc_GH7X_704_MONOMER, Cla_0177, Cla_1337, MetaCyc_GH7X_1335_MONOMER, Cla_0043, MetaCyc_GH7X_43_MONOMER

Subsystem: Glycerolipid metabolism